One subsystem of BIN_10_SEED_model (celawson87/reverseEcology), a genome-scale metabolic model of an organism or community that the file does not name: 5 reactions and 5 genes.
The model file names no subsystems; reactions are grouped by the subsystem or pathway that their identifiers have in BiGG, VMH, KEGG or MetaCyc, so a group may be only a fragment of its pathway.

1. O-Phospho-4-hydroxy-L-threonine phospho-lyase (adding water), EC 4.2.3.1
   H2O + 4-(Phosphonooxy)-threonine → 4-Hydroxy-L-threonine + H+ + Phosphate  (cytosol_0)
   Genes: kb|g.261665.CDS.225

2. rxn05144
   D-Ribulose5-phosphate + Glyceraldehyde3-phosphate + L-Glutamine → 2 H+ + Pyridoxal phosphate + Phosphate + 3 H2O + L-Glutamate  (cytosol_0)
   Genes: kb|g.261665.CDS.1096 or kb|g.261665.CDS.1095

3. O-Phospho-4-hydroxy-L-threonine:2-oxoglutarate aminotransferase, EC 2.6.1.52
   4-(Phosphonooxy)-threonine + 2-Oxoglutarate ⇌ 2-Oxo-3-hydroxy-4-phosphobutanoate + L-Glutamate  (cytosol_0)
   Genes: kb|g.261665.CDS.110

4. D-erythrose 4-phosphate:NAD+ oxidoreductase, EC 1.2.1.72
   D-Erythrose4-phosphate + H2O + NAD → 2 H+ + NADH + 4-Phosphoerythronate  (cytosol_0)
   Genes: kb|g.261665.CDS.17

5. rxn05116
   H+ + 2-Amino-3-oxo-4-phosphonooxybutyrate → CO2 + 3-Amino-2-oxopropyl phosphate  (cytosol_0)
   Genes: unknown gene

Subsystem: Vitamin B6 metabolism